One subsystem of Clostridium_pasteurianum_BC1_SEED_model (Waschina/gapseqEval), a genome-scale metabolic model of Clostridium pasteurianum BC1: 13 reactions and 15 genes.
The model file names no subsystems; reactions are grouped by the subsystem or pathway that their identifiers have in BiGG, VMH, KEGG or MetaCyc, so a group may be only a fragment of its pathway.

1. CDP-3,6-dideoxy-D-glucose 2-epimerase, EC 5.1.3.10
   CDPparatose <=> CDPtyvelose  (cytosol_0)
   Genes: fig|86416.3.peg.4394

2. N-Acetyl-D-glucosamine 1-phosphate 1,6-phosphomutase, EC 5.4.2.3
   N-Acetyl-D-glucosamine 6-phosphate <=> N-Acetyl-D-glucosamine1-phosphate  (cytosol_0)
   Genes: fig|86416.3.peg.2709

3. UTP:N-acetyl-alpha-D-glucosamine-1-phosphate uridylyltransferase, EC 2.7.7.23
   UTP + N-Acetyl-D-glucosamine1-phosphate <=> PPi + UDP-N-acetylglucosamine  (cytosol_0)
   Genes: (fig|86416.3.peg.4586 and fig|86416.3.peg.4586) or fig|86416.3.peg.2365

4. UDP-N-acetyl-D-glucosamine 2-epimerase, EC 3.2.1.183, 5.1.3.14
   H2O + UDP-N-acetylglucosamine => UDP + N-Acetyl-D-mannosamine  (cytosol_0)
   Genes: fig|86416.3.peg.4394

5. UDP-N-acetyl-D-glucosamine 4-epimerase, EC 5.1.3.2, 5.1.3.7
   UDP-N-acetylglucosamine <=> UDP-N-acetyl-D-galactosamine  (cytosol_0)
   Genes: fig|86416.3.peg.821 or fig|86416.3.peg.695 or fig|86416.3.peg.4073

6. UDP-N-acetyl-D-glucosamine 2-epimerase, EC 5.1.3.14
   UDP-N-acetylglucosamine <=> UDP-N-acetyl-D-mannosamine  (cytosol_0)
   Genes: fig|86416.3.peg.4394

7. Phosphoenolpyruvate UDP N acetyl D glucosamine 1 carboxyvinyl transferase, EC 2.5.1.7
   UDP-N-acetylglucosamine + Phosphoenolpyruvate <=> Phosphate + UDP-N-acetylglucosamine enolpyruvate  (cytosol_0)
   Genes: fig|86416.3.peg.4775 or fig|86416.3.peg.4382

8. UDP-N-acetylmuramate:NADP+ oxidoreductase, EC 1.1.1.158, 1.3.1.98
   NADP + UDP-MurNAc <=> NADPH + H+ + UDP-N-acetylglucosamine enolpyruvate  (cytosol_0)
   Genes: fig|86416.3.peg.3580

9. UDP glucose 4 6 hydro lyase UDP 4 dehydro 6 deoxy D glucose forming, EC 4.2.1.76
   UDP-glucose <=> H2O + UDP-4-oxo-6-deoxy-D-glucose  (cytosol_0)
   Genes: fig|86416.3.peg.1585 or fig|86416.3.peg.4702

10. UDP-6-sulfo-6-deoxyglucose sulfohydrolase, EC 3.13.1.1
   UDP-glucose + Sulfite <=> H2O + UDP-6-sulfoquinovose  (cytosol_0)
   Genes: fig|86416.3.peg.770

11. Acetyl-CoA:D-glucosamine-1-phosphate N-acetyltransferase, EC 2.3.1.157
   Acetyl-CoA + D-Glucosamine1-phosphate => CoA + H+ + N-Acetyl-D-glucosamine1-phosphate  (cytosol_0)
   Genes: fig|86416.3.peg.4586 and fig|86416.3.peg.4586

12. D-Glucosamine 1-phosphate 1,6-phosphomutase, EC 5.4.2.10
   D-Glucosamine1-phosphate <=> D-Glucosamine phosphate  (cytosol_0)
   Genes: fig|86416.3.peg.4446

13. D glucosamine 6 phosphate aminohydrolase ketol isomerizing, EC 3.5.99.6
   H2O + D-Glucosamine phosphate => NH3 + D-fructose-6-phosphate  (cytosol_0)
   Genes: fig|86416.3.peg.641

Genes: fig|86416.3.peg.4394, fig|86416.3.peg.821, fig|86416.3.peg.695, fig|86416.3.peg.4073, fig|86416.3.peg.2709, fig|86416.3.peg.641, fig|86416.3.peg.1585, fig|86416.3.peg.4702, fig|86416.3.peg.770, fig|86416.3.peg.3580, fig|86416.3.peg.4775, fig|86416.3.peg.4382, fig|86416.3.peg.4586, fig|86416.3.peg.4446, fig|86416.3.peg.2365

Subsystem: Amino sugar and nucleotide sugar metabolism